Ubiquinone and other terpenoid-quinone biosynthesis in Escherichia coli 2871950
Subsystem of AGORA2 Escherichia coli 2871950, a genome-scale metabolic model of Escherichia coli 2871950, version 2.01. It holds 28 reactions and 18 genes.

reaction | equation | compartment | EC | gene rule | PMID
2OMMBOX: oxidoreductase | 2-Octaprenyl-3-methyl-6-methoxy-1,4-benzoquinone + NADPH + O2 -> H2O + NADP+ + 2-Octaprenyl-3-methyl-5-hydroxy-6-methoxy-1,4-benzoquinone | cytosol | 1.14.13.- | 1116032.3.640_16.peg | -
DMQMT2: 3-demethylubiquinone-9 3-o-methyltransferase | S-Adenosyl-L-methionine + 2-Octaprenyl-3-methyl-5-hydroxy-6-methoxy-1,4-benzoquinone <-> S-Adenosyl-L-homocysteine + Ubiquinone-8 | cytosol | 2.1.1.64 | 1116032.3.2468_11.peg or 1116032.3.2468_11.peg | -
AMMQT72: S-adenosylmethione,2-demthylmenaquinone methyltransferase (menaquinone 7) | S-Adenosyl-L-homocysteine + Menaquinol 7 + NADP+ -> 2-Demethylmenaquinone 7 + S-Adenosyl-L-methionine + NADPH | cytosol | - | - | -
DHNAOT7: 1,4-dihydroxy-2-naphthoate polyprenyltransferase | 2-Demethylmenaquinone 7 + CO2 + NADH + Diphosphate -> 1,4-Dihydroxy-2-naphthoate + all-trans-Heptaprenyl diphosphate + NAD+ | cytosol | 2.5.1.74 | - | -
DHNAOT: 1,4-dihydroxy-2-naphthoate octaprenyltransferase | 1,4-Dihydroxy-2-naphthoate + all-trans-Octaprenyl diphosphate -> 2-Demethylmenaquinone 8 + CO2 + H+ + Diphosphate | cytosol | - | 1116032.3.4429.peg | -
AMMQT8r: S-adenosylmethione:2-demthylmenaquinone methyltransferase (menaquinone 8) | 2-Demethylmenaquinone 8 + S-Adenosyl-L-methionine <-> S-Adenosyl-L-homocysteine + H+ + Menaquinone 8 | cytosol | - | 1116032.3.4329.peg | -
DHNAOT4: 1,4-dihydroxy-2-naphthoate octaprenyltransferase | 1,4-Dihydroxy-2-naphthoate + H+ + all-trans-Octaprenyl diphosphate -> 2-Demethylmenaquinol 8 + CO2 + Diphosphate | cytosol | 2.5.1.74 | - | -
AMMQLT8: S-adenosylmethione:2-demthylmenaquinole methyltransferase (menaquinone 8) | 2-Demethylmenaquinol 8 + S-Adenosyl-L-methionine -> S-Adenosyl-L-homocysteine + H+ + Menaquinol 8 | cytosol | 2.1.1.163 | - | -
DMQMT: 3-Dimethylubiquinonol 3-methyltransferase | 2-Octaprenyl-3-methyl-5-hydroxy-6-methoxy-1,4-benzoquinol + S-Adenosyl-L-methionine -> S-Adenosyl-L-homocysteine + H+ + Ubiquinol-8 | cytosol | 2.1.1.64 | - | -
OHPHM: 2-octaprenyl-6-hydroxyphenol methylase | 2-Octaprenyl-6-hydroxyphenol + S-Adenosyl-L-methionine -> 2-Octaprenyl-6-methoxyphenol + S-Adenosyl-L-homocysteine + H+ | cytosol | 2.1.1.222, 2.1.1.64 | 1116032.3.2468_11.peg or 1116032.3.2468_11.peg | -
2OMPHH: 2-octaprenyl-6-methoxyphenol hydroxylase | 2-Octaprenyl-6-methoxyphenol + O2 -> 2-Octaprenyl-6-methoxy-1,4-benzoquinone + H2O | cytosol | 1.14.13.- | 1116032.3.3208.peg | -
OMPHHX3: 2-octaprenyl-6-methoxyphenol hydroxylase (anaerobic) | 2-Octaprenyl-6-methoxyphenol + 2 ATP + 3 H2O + NAD+ -> 2-Octaprenyl-6-methoxy-1,4-benzoquinol + 2 ADP + 3 H+ + NADH + 2 phosphate | cytosol | 1.14.13.- | - | -
OMBZLM: 2-Octaprenyl-6-methoxy-benzoquinol methylase | 2-Octaprenyl-6-methoxy-1,4-benzoquinol + S-Adenosyl-L-methionine -> 2-Octaprenyl-3-methyl-6-methoxy- 1,4-benzoquinol + S-Adenosyl-L-homocysteine + H+ | cytosol | 2.1.1.201 | - | -
OMMBLHX3: 2-Octaprenyl-3-methyl-6-methoxy-1,4-benzoquinol hydroxylase (anaerobic) | 2-Octaprenyl-3-methyl-6-methoxy- 1,4-benzoquinol + 2 ATP + 3 H2O + NAD+ -> 2-Octaprenyl-3-methyl-5-hydroxy-6-methoxy-1,4-benzoquinol + 2 ADP + 3 H+ + NADH + 2 phosphate | cytosol | 1.14.13.- | - | -
CHRPL: Chorismate pyruvate lyase | chorismate -> 4-hydroxybenzoate + Pyruvate | cytosol | 4.1.3.40 | 1116032.3.4539_1.peg | -
HBZOPT: Hydroxybenzoate octaprenyltransferase | 4-hydroxybenzoate + all-trans-Octaprenyl diphosphate -> 3-Octaprenyl-4-hydroxybenzoate + Diphosphate | cytosol | 2.5.1.39 | 1116032.3.4540_4.peg | -
OPHBDC: Octaprenyl-hydroxybenzoate decarboxylase | 3-Octaprenyl-4-hydroxybenzoate + H+ -> 2-Octaprenylphenol + CO2 | cytosol | 4.1.1.- | 1116032.3.4337_6.peg | -
NOPHMO: R04987 | 2-Octaprenylphenol + H+ + NADPH + O2 -> 2-Octaprenyl-6-hydroxyphenol + H2O + NADP+ | cytosol | 1.14.13.- | 1116032.3.3207.peg | -
OPHHX3: 2-Octaprenylphenol hydroxylase (anaerobic) | 2-Octaprenylphenol + 2 ATP + 3 H2O + NAD+ -> 2-Octaprenyl-6-hydroxyphenol + 2 ADP + 3 H+ + NADH + 2 phosphate | cytosol | - | - | -
2S6HCC: 2 succinyl 6 hydroxy 2 4 cyclohexadiene 1 carboxylate synthase | 2-Oxoglutarate + H+ + Isochorismate <-> 2-Succinyl-6-hydroxy-2,4-cyclohexadiene-1-carboxylate + CO2 + Pyruvate | cytosol | 4.2.99.20, 2.2.1.9 | - | -
SUCBZS: O-succinylbenzoate-CoA synthase | 2-Succinyl-6-hydroxy-2,4-cyclohexadiene-1-carboxylate -> H2O + o-Succinylbenzoate | cytosol | 4.2.1.- | 1116032.3.2500.peg | -
SUCBZL: o-succinylbenzoate-CoA ligase | ATP + CoA + o-Succinylbenzoate -> AMP + Diphosphate + O-Succinylbenzoyl-CoA | cytosol | 6.2.1.26 | 1116032.3.2499.peg | -
DHNAS: 1,4-dihydroxy-2-naphthoyl-CoA synthase | H+ + O-Succinylbenzoyl-CoA -> 1,4-Dihydroxy-2-naphthoyl-CoA + H2O | cytosol | - | EC2871950_RS12750 | -
NCOAH: 1,4-dihydroxy-2-naphthoyl-CoA hydrolase | 1,4-Dihydroxy-2-naphthoyl-CoA + H2O -> CoA + 1,4-Dihydroxy-2-naphthoate + H+ | cytosol | - | 1116032.3.1784.peg | -
NPHS: naphthoate synthase | O-Succinylbenzoyl-CoA -> CoA + 1,4-Dihydroxy-2-naphthoate | cytosol | 4.1.3.36 | 1116032.3.2501.peg | -
ICHORS: isochorismate synthase | chorismate <-> Isochorismate | cytosol | 5.4.99.6 | 1116032.3.567.peg or 1116032.3.2504.peg | -
SEPHCHS: 2-succinyl-5-enolpyruvyl-6-hydroxy-3-cyclohexene-1-carboxylic-acid synthase | 2-Oxoglutarate + H+ + Isochorismate -> 2-Succinyl-5-enolpyruvyl-6-hydroxy-3-cyclohexene-1-carboxylate + CO2 | cytosol | 2.2.1.9 | 1116032.3.2503.peg | -
SHCHCS3: 2-succinyl-6-hydroxy-2,4-cyclohexadiene-1-carboxylate synthase | 2-Succinyl-5-enolpyruvyl-6-hydroxy-3-cyclohexene-1-carboxylate -> 2-Succinyl-6-hydroxy-2,4-cyclohexadiene-1-carboxylate + Pyruvate | cytosol | 4.2.99.20 | 1116032.3.2502.peg | -